One subsystem of Parageobacillus_toebii_MAG_01_testmultiplegenomes (TheMEMOLab/SalmonMicrobialGenomeAtlas_SMGA), a genome-scale metabolic model of Parageobacillus toebii: 4 reactions and 3 genes.

1. Aminobutyraldehyde Dehydrogenase, EC 1.2.1.-, 1.2.1.19, 1.2.1.3
   4-Aminobutanal + H2O + NAD+ → 4-Aminobutanoate + 2 H+ + NADH  (cytosol)
   Genes: Parageobacillus_toebii_MAG_01__testmultiplegenomes.RAST.CDS.1126 or Parageobacillus_toebii_MAG_01__testmultiplegenomes.RAST.CDS.1576

2. 4-Aminobutyraldehyde:nad[c]+ oxidoreductase
   4-Aminobutanal + H2O + NADP+ ⇌ 4-Aminobutanoate + 2 H+ + NADPH  (cytosol)
   Genes: Parageobacillus_toebii_MAG_01__testmultiplegenomes.RAST.CDS.1576 or Parageobacillus_toebii_MAG_01__testmultiplegenomes.RAST.CDS.1126

3. Aspartate 1-Decarboxylase, EC 4.1.1.11, 4.1.1.15
   L-aspartate + H+ → beta-alanine + CO2  (cytosol)
   Genes: Parageobacillus_toebii_MAG_01__testmultiplegenomes.RAST.CDS.311

4. Beta-Aminopropion Aldehyde:NAD+ Oxidoreductase
   beta-Aminopropion aldehyde + H2O + NAD+ → beta-alanine + 2 H+ + NADH  (cytosol)
   Genes: Parageobacillus_toebii_MAG_01__testmultiplegenomes.RAST.CDS.1126 or Parageobacillus_toebii_MAG_01__testmultiplegenomes.RAST.CDS.1576

Genes: Parageobacillus_toebii_MAG_01__testmultiplegenomes.RAST.CDS.1126, Parageobacillus_toebii_MAG_01__testmultiplegenomes.RAST.CDS.1576, Parageobacillus_toebii_MAG_01__testmultiplegenomes.RAST.CDS.311

Subsystem: Beta-alanine metabolism